A KEGG organism pathway
Organism: Mannheimia haemolytica D153 (Prokaryotes > Bacteria > other Gammaproteobacteria > Mannheimia)
Derived from the reference map by orthology, which does not show that the pathway is active here.

## Reaction sequence 1
1. D-Fructose 6-phosphate => D-Glucosamine 6-phosphate. L-Glutamine + D-Fructose 6-phosphate <=> L-Glutamate + D-Glucosamine 6-phosphate (R00768, EC 2.6.1.16). Catalysed by glutamine---fructose-6-phosphate transaminase (isomerizing): F382_07065.
2. D-Glucosamine 6-phosphate <=> alpha-D-Glucosamine 1-phosphate. alpha-D-Glucosamine 1-phosphate <=> D-Glucosamine 6-phosphate (R02060, EC 5.4.2.10). Catalysed by phosphoglucosamine mutase: glmM (F382_10110).
3. alpha-D-Glucosamine 1-phosphate => N-Acetyl-alpha-D-glucosamine 1-phosphate. Acetyl-CoA + alpha-D-Glucosamine 1-phosphate <=> CoA + N-Acetyl-alpha-D-glucosamine 1-phosphate (R05332, EC 2.3.1.157). Catalysed by bifunctional UDP-N-acetylglucosamine pyrophosphorylase / glucosamine-1-phosphate N-acetyltransferase: glmU (F382_00210).
4. N-Acetyl-alpha-D-glucosamine 1-phosphate => UDP-N-acetyl-alpha-D-glucosamine. UTP + N-Acetyl-alpha-D-glucosamine 1-phosphate <=> Diphosphate + UDP-N-acetyl-alpha-D-glucosamine (R00416, EC 2.7.7.23). Catalysed by bifunctional UDP-N-acetylglucosamine pyrophosphorylase / glucosamine-1-phosphate N-acetyltransferase: glmU.
5. UDP-N-acetyl-alpha-D-glucosamine => UDP-N-acetyl-3-(1-carboxyvinyl)-D-glucosamine. Phosphoenolpyruvate + UDP-N-acetyl-alpha-D-glucosamine <=> UDP-N-acetyl-3-(1-carboxyvinyl)-D-glucosamine + Orthophosphate (R00660, EC 2.5.1.7). Catalysed by UDP-N-acetylglucosamine 1-carboxyvinyltransferase: F382_10750.
6. UDP-N-acetyl-3-(1-carboxyvinyl)-D-glucosamine => UDP-N-acetylmuramate. UDP-N-acetylmuramate + NAD+ <=> UDP-N-acetyl-3-(1-carboxyvinyl)-D-glucosamine + NADH + H+ (R03191, EC 1.3.1.98). Catalysed by UDP-N-acetylmuramate dehydrogenase: murB (F382_09480). Alternatively: UDP-N-acetylmuramate + NADP+ <=> UDP-N-acetyl-3-(1-carboxyvinyl)-D-glucosamine + NADPH + H+ (R03192, EC 1.3.1.98). Catalysed by UDP-N-acetylmuramate dehydrogenase: murB.

## Reaction sequence 2
1. alpha-D-Galactose => alpha-D-Galactose 1-phosphate. ATP + alpha-D-Galactose <=> ADP + alpha-D-Galactose 1-phosphate (R01092, EC 2.7.1.6). Catalysed by galactokinase: F382_11700.
2. alpha-D-Galactose 1-phosphate <=> UDP-alpha-D-galactose. UDP-glucose + alpha-D-Galactose 1-phosphate <=> D-Glucose 1-phosphate + UDP-alpha-D-galactose (R00955, EC 2.7.7.12). Catalysed by UDPglucose--hexose-1-phosphate uridylyltransferase: F382_11705.

## Further reactions
1,6-Anhydro-N-acetyl-beta-muramate => N-Acetylmuramic acid 6-phosphate. ATP + 1,6-Anhydro-N-acetyl-beta-muramate + H2O <=> ADP + N-Acetylmuramic acid 6-phosphate (R12755, EC 2.7.1.170). Catalysed by anhydro-N-acetylmuramic acid kinase: F382_12410.
D-Glucose 1-phosphate <=> UDP-glucose. UTP + D-Glucose 1-phosphate <=> Diphosphate + UDP-glucose (R00289, EC 2.7.7.9). Catalysed by UTP--glucose-1-phosphate uridylyltransferase: F382_01925.
N-Acetyl-D-glucosamine => N-Acetyl-D-glucosamine 6-phosphate. ATP + N-Acetyl-D-glucosamine <=> ADP + N-Acetyl-D-glucosamine 6-phosphate (R01201, EC 2.7.1.59). Catalysed by N-acetylglucosamine kinase: F382_13355.
D-Mannose 6-phosphate <=> D-Mannose 1-phosphate (R01818, EC 5.4.2.8). Catalysed by phosphomannomutase: F382_08140.
UDP-glucose <=> UDP-alpha-D-galactose (R00291, EC 5.1.3.2). Catalysed by UDP-glucose 4-epimerase: F382_11215.
D-Glucosamine 6-phosphate => D-Fructose 6-phosphate. D-Glucosamine 6-phosphate + H2O <=> D-Fructose 6-phosphate + Ammonia (R00765, EC 3.5.99.6). Catalysed by glucosamine-6-phosphate deaminase: nagB (F382_10310).
UDP-N-acetyl-alpha-D-glucosamine <=> UDP-N-acetyl-D-mannosamine (R00420, EC 5.1.3.14). Catalysed by UDP-N-acetylglucosamine 2-epimerase (non-hydrolysing): F382_08120.
N-Acetyl-D-mannosamine => N-Acetyl-D-mannosamine 6-phosphate. ATP + N-Acetyl-D-mannosamine <=> ADP + N-Acetyl-D-mannosamine 6-phosphate (R02705, EC 2.7.1.60). Catalysed by N-acylmannosamine kinase: F382_07785.
N-Acetyl-D-mannosamine 6-phosphate <=> N-Acetyl-D-glucosamine 6-phosphate. N-Acetyl-D-glucosamine 6-phosphate <=> N-Acetyl-D-mannosamine 6-phosphate (R02087, EC 5.1.3.9). Catalysed by N-acylglucosamine-6-phosphate 2-epimerase: F382_07780.
N-Acetyl-D-glucosamine 6-phosphate => D-Glucosamine 6-phosphate. N-Acetyl-D-glucosamine 6-phosphate + H2O <=> D-Glucosamine 6-phosphate + Acetate (R02059, EC 3.5.1.25). Catalysed by N-acetylglucosamine-6-phosphate deacetylase: nagA (F382_10315).
N-Acetyl-D-glucosamine => N-Acetyl-D-glucosamine 6-phosphate. Protein N(pi)-phospho-L-histidine + N-Acetyl-D-glucosamine <=> Protein histidine + N-Acetyl-D-glucosamine 6-phosphate (R05199, EC 2.7.1.193). Catalysed by sugar PTS system EIIA component: F382_09930; N-acetylglucosamine PTS system EIICBA or EIICB component: F382_01635.
Chitobiose => N-Acetyl-D-glucosamine. Chitobiose + H2O <=> 2 N-Acetyl-D-glucosamine (R00022, EC 3.2.1.52). Catalysed by beta-N-acetylhexosaminidase: F382_11805.
N-Acetylmuramic acid 6-phosphate <=> N-Acetyl-D-glucosamine 6-phosphate. (R)-Lactate + N-Acetyl-D-glucosamine 6-phosphate <=> N-Acetylmuramic acid 6-phosphate + H2O (R08555, EC 4.2.1.126). Catalysed by N-acetylmuramic acid 6-phosphate etherase: F382_12420.
N-Acetylmuramate => N-Acetylmuramic acid 6-phosphate. N-Acetylmuramate + Protein N(pi)-phospho-L-histidine <=> N-Acetylmuramic acid 6-phosphate + Protein histidine (R08559, EC 2.7.1.192). Catalysed by sugar PTS system EIIA component: F382_09930.
alpha-D-Glucose 6-phosphate <=> beta-D-Fructose 6-phosphate (R02740, EC 5.3.1.9). Catalysed by glucose-6-phosphate isomerase: F382_04160.
alpha-D-Glucose 6-phosphate <=> D-Fructose 6-phosphate (R13199, EC 5.3.1.9). Catalysed by glucose-6-phosphate isomerase: F382_04160.
D-Glucose 1-phosphate <=> ADP-glucose. ATP + D-Glucose 1-phosphate <=> Diphosphate + ADP-glucose (R00948, EC 2.7.7.27). Catalysed by glucose-1-phosphate adenylyltransferase: F382_13170.
D-Mannose => D-Mannose 6-phosphate. Protein N(pi)-phospho-L-histidine + D-Mannose <=> Protein histidine + D-Mannose 6-phosphate (R02630, EC 2.7.1.191). Catalysed by mannose PTS system EIIA component: F382_03985; mannose PTS system EIIAB component: F382_06005; mannose PTS system EIIC component: F382_03975, F382_06010; mannose PTS system EIID component: F382_03970, F382_06015.
D-Fructose => D-Fructose 6-phosphate. ATP + D-Fructose <=> ADP + D-Fructose 6-phosphate (R00760, EC 2.7.1.4). Catalysed by fructokinase: F382_09940.
D-Glucose => alpha-D-Glucose 6-phosphate. Protein N(pi)-phospho-L-histidine + D-Glucose <=> Protein histidine + alpha-D-Glucose 6-phosphate (R02738, EC 2.7.1.199). Catalysed by sugar PTS system EIIA component: F382_09930; glucose PTS system EIICB or EIICBA component: F382_11855.

## Other genes on the map
F382_04090: N-acetyl neuramic acid synthetase NeuB [K01654; EC 2.5.1.56]
F382_07790: N-acetylneuraminate lyase [K01639; EC 4.1.3.3]
F382_04085: N-acylneuraminate cytidylyltransferase [K00983; EC 2.7.7.43]
wecC (F382_08115): UDP-N-acetyl-D-mannosamine dehydrogenase [K02472; EC 1.1.1.336]
wecC (F382_09220): UDP-N-acetyl-D-mannosamine dehydrogenase [K02472; EC 1.1.1.336]

Name of this pathway: Amino sugar and nucleotide sugar metabolism - Mannheimia haemolytica D153
KEGG pathway mhae00520
Class: Metabolism > Glycan biosynthesis and metabolism

## Modules complete in this genome
UDP-Gal biosynthesis, Gal => UDP-Gal (M00554)
UDP-GlcNAc biosynthesis, prokaryotes, Fru-6P => UDP-GlcNAc (M00909)
UDP-MurNAc biosynthesis, Fru-6P => UDP-MurNAc (M00995)
